PSTv4_post_ensemble1 (gregmedlock/psy_recon): Fatty acid biosynthesis
Organism: an organism or community that the file does not name
4 reactions and 4 genes.

reaction | equation | compartment | EC | gene rule | PMID
rxn05339_c: (3R)-3-Hydroxybutanoyl-[acyl-carrier protein]:NADP+ oxidoreductase | (R)-3-Hydroxybutanoyl-[acyl-carrier protein] + NADP ⇌ Acetoacetyl-ACP + H+ + NADPH | cytosol | 1.1.1.100, 2.3.1.85, 2.3.1.86 | PSPTO_3832 | -
rxn13909_c: 2,4-dienoyl-CoA reductase (C8) | trans,trans-2,3,4,5-tetradehydroacyl-CoA (C8) + H+ + NADPH ⇌ Trans-2,3-didehydroacyl-CoA (C8) + NADP | cytosol | 1.3.1.34 | PSPTO_3803 | -
rxn08861_c: Malonyl-ACP decarboxylase | Malonyl-acyl-carrierprotein- + H+ → Acetyl-ACP + CO2 | cytosol | 2.3.1.39, 2.3.1.85, 2.3.1.86 | PSPTO_3830 | -
rxn05451_c: 12-methyl-tetra-decanoyl-ACP:[acyl-carrier-protein] transferase | 12-methyl-tetra-decanoyl-ACP + CoA ⇌ fa4coa + ACP | cytosol | 2.3.1.0 | PSPTO_3833 | -

Genes: PSPTO_3832, PSPTO_3803, PSPTO_3830, PSPTO_3833